Pentose phosphate pathway in Salmonella enterica subsp enterica serovar Enteritidis str 576709
Subsystem of AGORA2 Salmonella enterica subsp enterica serovar Enteritidis str 576709, a genome-scale metabolic model of Salmonella enterica subsp enterica serovar Enteritidis str 576709, version 2.01. It holds 32 reactions and 54 genes.

reaction | equation | compartment | EC | gene rule | PMID
5DGLCNR: 5-dehydro-D-gluconate reductase | 5-Dehydro-D-gluconate + proton + Nicotinamide adenine dinucleotide phosphate - reduced <-> D-gluconate + Nicotinamide adenine dinucleotide phosphate | cytosol | 1.1.1.69 | (SEEE6709_RS26370 or SEEE6709_RS30065) or (WP_000125686.1 or WP_000998685.1) | -
G15LACH: D-Glucono-1,5-lactone lactonohydrolase | Gluconolactone + Water <-> D-gluconate + proton | cytosol | 3.1.1.17 | WP_000210984.1 | -
GLCND: Gluconate dehydratase | D-gluconate -> 2-Dehydro-3-deoxy-D-gluconate + Water | cytosol | 4.2.1.39 | WP_001273723.1 or SEEE6709_RS42445 | -
GNK: gluconokinase | ATP + D-gluconate -> 6-Phospho-D-gluconate + ADP + proton | cytosol | 2.7.1.12 | (SEEE6709_RS28035 or SEEE6709_RS30075 or WP_000108340.1) or (SEEE6709_RS28035 or WP_000108340.1 or SEEE6709_RS30075) | -
EDD: 6-phosphogluconate dehydratase | 6-Phospho-D-gluconate -> 2-Dehydro-3-deoxy-D-gluconate 6-phosphate + Water | cytosol | 4.2.1.12 | 887063.3.3625_2.peg | -
EDA: 2-dehydro-3-deoxy-phosphogluconate aldolase | 2-Dehydro-3-deoxy-D-gluconate 6-phosphate -> Glyceraldehyde 3-phosphate + Pyruvate | cytosol | 4.1.2.14 | - | -
TALA: Transaldolase | Glyceraldehyde 3-phosphate + Sedoheptulose 7-phosphate <-> D-Erythrose 4-phosphate + D-Fructose 6-phosphate | cytosol | 2.2.1.2 | 887063.3.155_41.peg or 887063.3.2897_41.peg | -
FBA3: Sedoheptulose 1,7-bisphosphate D-glyceraldehyde-3-phosphate-lyase | Sedoheptulose 1,7-bisphosphate <-> Dihydroxyacetone phosphate + D-Erythrose 4-phosphate | cytosol | 4.1.2.13 | SEEE6709_RS44980 or SEEE6709_RS36720 | -
TKT2: Transketolase | D-Erythrose 4-phosphate + D-xylulose 5-phosphate(2-) <-> D-Fructose 6-phosphate + Glyceraldehyde 3-phosphate | cytosol | 2.2.1.1 | 887063.3.154_42.peg or 887063.3.2043_44.peg or 887063.3.2044_43.peg or 887063.3.4458_42.peg | -
TDPGAT: D-xylulose-5-phosphate:thiamin diphosphate glycolaldehydetransferase | proton + Thiamine diphosphate + D-xylulose 5-phosphate(2-) <-> alpha,beta-Dihydroxyethyl-ThDP + Glyceraldehyde 3-phosphate | cytosol | - | WP_000006777.1 | -
TKT1: Transketolase | alpha-D-Ribose 5-phosphate + D-xylulose 5-phosphate(2-) <-> Glyceraldehyde 3-phosphate + Sedoheptulose 7-phosphate | cytosol | 2.2.1.1 | 887063.3.154_42.peg or 887063.3.2043_44.peg or 887063.3.2044_43.peg or 887063.3.4458_42.peg | -
PFK_3: ATPSedoheptulose 7-phosphate 1-phosphotransferase | ATP + Sedoheptulose 7-phosphate -> ADP + proton + Sedoheptulose 1,7-bisphosphate | cytosol | 2.7.1.11 | SEEE6709_RS32775 | -
GND: Phosphogluconate Dehydrogenase | 6-Phospho-D-gluconate + Nicotinamide adenine dinucleotide phosphate -> Carbon dioxide + Nicotinamide adenine dinucleotide phosphate - reduced + D-ribulose 5-phosphate(2-) | cytosol | 1.1.1.351, 1.1.1.44 | 887063.3.2592_18.peg | -
RPE: Ribulose 5-Phosphate 3-Epimerase | D-ribulose 5-phosphate(2-) <-> D-xylulose 5-phosphate(2-) | cytosol | 5.1.3.1 | (SEEE6709_RS25445 or SEEE6709_RS32690 or WP_000816284.1) or (WP_001523512.1 or SEEE6709_RS36500) | -
RPI: Ribose-5-Phosphate Isomerase | alpha-D-Ribose 5-phosphate <-> D-ribulose 5-phosphate(2-) | cytosol | 5.3.1.6 | - | -
DRBK: Deoxyribokinase | ATP + 2-deoxy-D-ribose -> 2-deoxy-D-ribose 5-phosphate(2-) + ADP + proton | cytosol | 2.7.1.15 | SEEE6709_RS42020 or WP_000844728.1 or WP_000350272.1 or WP_001520529.1 or SEEE6709_RS24560 | -
DRPA: Deoxyribose-Phosphate Aldolase | 2-deoxy-D-ribose 5-phosphate(2-) -> Acetaldehyde + Glyceraldehyde 3-phosphate | cytosol | 4.1.2.4 | - | -
r0570: 2-Deoxy-D-Ribose 1-Phosphate 1, 5-Phosphomutase Ec:5.4.2.7 | 2-Deoxy-D-ribose 1-phosphate <-> 2-deoxy-D-ribose 5-phosphate(2-) | cytosol | 5.4.2.7 | (WP_000816454.1 or SEEE6709_RS38020) or SEEE6709_RS29430 | -
G6PDH2: glucose 6-phosphate dehydrogenase | D-Glucose 6-phosphate + Nicotinamide adenine dinucleotide phosphate -> 6-phospho-D-glucono-1,5-lactone + proton + Nicotinamide adenine dinucleotide phosphate - reduced | cytosol | - | SEEE6709_RS41200 or (WP_000301711.1 or WP_000240837.1) | -
PGL: 6-Phosphogluconolactonase | 6-phospho-D-glucono-1,5-lactone + Water -> 6-Phospho-D-gluconate + proton | cytosol | 3.1.1.31 | 887063.3.670_32.peg | -
GLCDepp: Glucose dehydrogenase (ubiquinone-8 as acceptor), periplasmatic | D-glucose [periplasm] + Water [periplasm] + Ubiquinone-8 [cytosol] -> D-gluconate [periplasm] + proton [periplasm] + Ubiquinol-8 [cytosol] | several | - | - | -
GNOXmq: beta-D-Glucose:quinone 1-oxoreductase (menaquinone) | beta D-glucose + Menaquinone 8 <-> Gluconolactone + Menaquinol 8 | cytosol | - | 887063.3.3076_17.peg or 887063.3.583_17.peg | -
GNOXuqi: beta-D-Glucose:quinone 1-oxoreductase (ubiquinone), irreversible | beta D-glucose + Ubiquinone-8 -> Gluconolactone + Ubiquinol-8 | cytosol | - | 887063.3.3076_17.peg or 887063.3.583_17.peg | -
HMR_9800: ATP:Sedoheptulose 1-Phosphotransferase | Sedoheptulose + ATP <-> Sedoheptulose 1-phosphate + ADP + proton | cytosol | 2.7.1.3 | SEEE6709_RS39585 | -
IDOND: L-idonate 5-dehydrogenase | 5-Dehydro-D-gluconate + proton + Nicotinamide adenine dinucleotide - reduced <-> L-Idonate + Nicotinamide adenine dinucleotide | cytosol | 1.1.1.264 | (SEEE6709_RS26360 or SEEE6709_RS30070 or WP_000453347.1 or WP_001131635.1) or (WP_000453347.1 or SEEE6709_RS30070 or WP_001131635.1 or SEEE6709_RS26360) | -
IDOND2: L-indonate 5-dehydrogenase (NADP) | 5-Dehydro-D-gluconate + proton + Nicotinamide adenine dinucleotide phosphate - reduced -> L-Idonate + Nicotinamide adenine dinucleotide phosphate | cytosol | 1.1.1.264 | (SEEE6709_RS26360 or WP_001131635.1 or WP_000453347.1 or SEEE6709_RS30070) or (SEEE6709_RS26360 or WP_000453347.1 or SEEE6709_RS30070 or WP_001131635.1) | -
PPM: Phosphopentomutase | alpha-D-Ribose 1-phosphate <-> alpha-D-Ribose 5-phosphate | cytosol | 5.4.2.-, 5.4.2.2, 5.4.2.7 | (SEEE6709_RS38020 or WP_000816454.1) or SEEE6709_RS29430 | -
PRPPS: Phosphoribosylpyrophosphate Synthetase | ATP + alpha-D-Ribose 5-phosphate <-> AMP + proton + 5-Phospho-alpha-D-ribose 1-diphosphate | cytosol | 2.7.6.1 | (WP_001518537.1 or SEEE6709_RS41825) or WP_000226831.1 | -
RBK: Ribokinase | ATP + D-ribose -> ADP + proton + alpha-D-Ribose 5-phosphate | cytosol | 2.7.1.15 | WP_001520529.1 or SEEE6709_RS24560 or WP_000350272.1 or WP_000844728.1 or SEEE6709_RS42020 | -
RBK_D: D-Ribulokinase | ATP + D-ribulose -> ADP + proton + D-ribulose 5-phosphate(2-) | cytosol | 2.7.1.47 | (SEEE6709_RS38345 or WP_000951810.1) or (SEEE6709_RS36750 or WP_001182156.1) | -
RBK_L1: L-ribulokinase (L-ribulose) | ATP + L-Ribulose -> ADP + proton + L-Ribulose 5-phosphate | cytosol | 2.7.1.16 | WP_000951810.1 or SEEE6709_RS38345 | -
XYLK: Xylulokinase | ATP + D-xylulose -> ADP + proton + D-xylulose 5-phosphate(2-) | cytosol | 2.7.1.17 | SEEE6709_RS28630 | -